Cofactor and Prosthetic Group Biosynthesis, Porphyrin and Chlorophyll Metabolism in Pseudomonas putida KT2440
Subsystem of prepared_model (Unsaif/metabolic_modelling_advancements), a genome-scale metabolic model of Pseudomonas putida KT2440. It holds 4 reactions and 4 genes.
The model file names no subsystems; reactions are grouped by the subsystem or pathway that their identifiers have in BiGG, VMH, KEGG or MetaCyc, so a group may be only a fragment of its pathway.

reaction | equation | compartment | EC | gene rule | PMID
Hydrogenobyrinic acid a c diamide synthase  glutamine hydrolysing | 2 ATP + 2 L-Glutamine + H2O + Hydrogenobyrinate → 2 ADP + 2 L-Glutamate + 2 H+ + Hydrogenobyrinate a,c diamide + Diphosphate | cytosol | - | cobB [PP_1673] | -
Cobaltochelatase | ATP + Co2+ + H2O + Hydrogenobyrinate a,c diamide → ADP + Cob(II)yrinate a,c diamide + 2 H+ + Phosphate | cytosol | 6.6.1.2 | cobN [PP_3507] | -
Cobalamin biosynthesis | Reduced FMN + H2O + O2 → 5,6-Dimethylbenzimidazole + 1,2-Dioxopropanoic acid + D-Erythrose 4-phosphate + Urea | cytosol | - | bluB [PP_1674] | -
Precorrin 3A + Oxygen <=> Precorrin 3B (NAD) | 2 H+ + NADH + O2 + Precorrin 3 A → H2O + NAD+ + Precorrin 3B | cytosol | - | cobG [PP_4829] | -

Genes: cobB, bluB, cobG, cobN